Taurine and hypotaurine metabolism in Ruminococcus champanellensis (strain DSM 18848 / JCM 17042 / 18P13)
Subsystem of Path2Models BMID000000142695, a genome-scale metabolic model of Ruminococcus champanellensis (strain DSM 18848 / JCM 17042 / 18P13). It holds 3 reactions and 4 genes.
The model assigns no subsystems; reactions are grouped by the KEGG pathway of their KEGG reaction, so a group may be only a fragment of its pathway. Arrows are two-way because the pipeline did not curate directions.

1. ATP:acetate phosphotransferase, EC 2.7.2.1, 2.7.2.15
   acetyl phosphate(2-) + ADP ⇌ acetate + ATP  (intracellular)
   Genes: RUM_RS00965
   KEGG R00315

2. taurine:2-oxoglutarate aminotransferase, EC 2.6.1.55
   2-oxoglutarate + taurine ⇌ sulfoacetaldehyde + L-glutamate  (intracellular)
   Genes: RUM_RS00225
   KEGG R01684

3. L-glutamate:NAD+ oxidoreductase (deaminating), EC 1.4.1.2, 1.4.1.3, 1.4.1.4
   H2O + NAD(+) + L-glutamate ⇌ H(+) + NADH(2-) + NH4(+) + 2-oxoglutarate  (intracellular)
   Genes: gdhA or gltA
   KEGG R00243